bin17.mdl (vicru93/Community-scale-metabolic-modelling-in-AD): Terpenoid backbone biosynthesis
Organism: an organism or community that the file does not name
9 reactions and 12 genes.
The model file names no subsystems; reactions are grouped by the subsystem or pathway that their identifiers have in BiGG, VMH, KEGG or MetaCyc, so a group may be only a fragment of its pathway.

reaction | equation | compartment | EC | gene rule | PMID
1-Deoxy-D-xylulose-5-phosphate isomeroreductase | NADP + 2-C-methyl-D-erythritol4-phosphate <=> NADPH + H+ + 1-deoxy-D-xylulose5-phosphate | cytosol | 1.1.1.267 | bin17.fa_assembly.RAST.CDS.35_mRNA and bin17.fa_assembly.RAST.CDS.35 | -
CTP: 2-C-Methyl-D-erythritol 4-phosphate cytidylyltransferase | CTP + 2-C-methyl-D-erythritol4-phosphate => PPi + 4--cytidine5-diphospho-2-C-methyl-D-erythritol | cytosol | 2.7.7.60 | bin17.fa_assembly.RAST.CDS.1505_mRNA and bin17.fa_assembly.RAST.CDS.1505 | -
ATP:4-(Cytidine 5'-diphospho)-2-C-methyl-D-erythritol 2-phosphotransferase | ATP + 4--cytidine5-diphospho-2-C-methyl-D-erythritol => ADP + H+ + 2-phospho-4--cytidine5-diphospho-2-C-methyl-D-erythritol | cytosol | 2.7.1.148 | bin17.fa_assembly.RAST.CDS.1089 and bin17.fa_assembly.RAST.CDS.1089_mRNA | -
2-Phospho-4-(cytidine 5'-diphospho)-2-C-methyl-D-erythritol CMP-lyase (cyclizing) | 2-phospho-4--cytidine5-diphospho-2-C-methyl-D-erythritol <=> CMP + 2-C-methyl-D-erythritol2-4-cyclodiphosphate | cytosol | 4.6.1.12 | bin17.fa_assembly.RAST.CDS.1504 and bin17.fa_assembly.RAST.CDS.1504_mRNA | -
1-hydroxy-2-methyl-2-(E)-butenyl 4-diphosphate reductase (dmpp) | NADH + H+ + 1-Hydroxy-2-methyl-2-butenyl 4-diphosphate => DMAPP + H2O + NAD | cytosol | 1.17.1.2 | - | -
Dimethylallyl-diphosphate:isopentenyl-diphosphate | Isopentenyldiphosphate + DMAPP => PPi + H+ + Geranyldiphosphate | cytosol | 2.5.1.1 | - | -
Geranyl-diphosphate:isopentenyl-diphosphate geranyltrans-transferase | Isopentenyldiphosphate + Geranyldiphosphate => PPi + H+ + Farnesyldiphosphate | cytosol | 2.5.1.10 | bin17.fa_assembly.RAST.CDS.1644_mRNA and bin17.fa_assembly.RAST.CDS.1644 | -
(2E,6E)-farnesyl-diphosphate:isopentenyl-diphosphate farnesyltranstransferase (adding 4 isopentenyl units) | 4 Isopentenyldiphosphate + Farnesyldiphosphate => 4 PPi + 4 H+ + all-trans-Heptaprenyl diphosphate | cytosol | 2.5.1.30 | bin17.fa_assembly.RAST.CDS.1544 and bin17.fa_assembly.RAST.CDS.1544_mRNA | -
isopentenyl-diphosphate:NAD(P)+ oxidoreductase | NADPH + H+ + 1-Hydroxy-2-methyl-2-butenyl 4-diphosphate => H2O + NADP + Isopentenyldiphosphate | cytosol | 1.17.1.2 | - | -

Genes: bin17.fa_assembly.RAST.CDS.35_mRNA, bin17.fa_assembly.RAST.CDS.35, bin17.fa_assembly.RAST.CDS.1504, bin17.fa_assembly.RAST.CDS.1504_mRNA, bin17.fa_assembly.RAST.CDS.1089, bin17.fa_assembly.RAST.CDS.1089_mRNA, bin17.fa_assembly.RAST.CDS.1505_mRNA, bin17.fa_assembly.RAST.CDS.1505, bin17.fa_assembly.RAST.CDS.1644_mRNA, bin17.fa_assembly.RAST.CDS.1644, bin17.fa_assembly.RAST.CDS.1544, bin17.fa_assembly.RAST.CDS.1544_mRNA